SRR9205885.asm1 (Gibbons-Lab/2021_microbiome_course_data): Valine, leucine and isoleucine degradation
Organism: an organism or community that the file does not name
8 reactions and 9 genes.
The model file names no subsystems; reactions are grouped by the subsystem or pathway that their identifiers have in BiGG, VMH, KEGG or MetaCyc, so a group may be only a fragment of its pathway.

- Trans-2-Methylbut-2-enoyl-CoA + H2O → (S)-3-Hydroxy-2-methylbutyryl-CoA in the cytosol. 2 Methylprop 2 enoyl CoA  2 Methylbut 2 enoyl CoA (EC 4.2.1.17), encoded by k141_39_39.
- (S)-3-Hydroxy-2-methylbutyryl-CoA + NAD+ ⇌ 2-Methyl-3-acetoacetyl-CoA + H+ + NADH in the cytosol. 3 hydroxyacyl CoA dehydrogenase  2 Methylacetoacetyl CoA (EC 1.1.1.178, 1.1.1.35), encoded by k141_47_434.
- 2-Methyl-3-acetoacetyl-CoA + CoA → Acetyl-CoA + Propanoyl-CoA in the cytosol. 2-Methylacetyl-CoA thiolase (EC 2.3.1.16, 2.3.1.9), no gene assigned.
- 3-Methylbut-2-enoyl-CoA + ATP + Bicarbonate → 3-Methylglutaconyl-CoA + ADP + H+ + Phosphate in the cytosol. Methylcrotonoyl-CoA carboxylase (EC 6.4.1.4), encoded by (k141_28_104 and k141_68_6) or (k141_54_319 and k141_68_6).
- 3-Methylglutaconyl-CoA + H2O ⇌ Hydroxymethylglutaryl CoA in the cytosol. Methylglutaconyl-CoA hydratase (EC 4.2.1.18), no gene assigned.
- 4-Methyl-2-oxopentanoate + CoA + NAD+ ⇌ CO2 + Isovaleryl-CoA + NADH in the cytosol. 2-oxoisovalerate dehydrogenase (acylating; 4-methyl-2-oxopentaoate) (EC 1.2.1.25), encoded by (k141_64_90 and k141_9_31) or (k141_70_3 and k141_9_31) or (k141_9_31 and k141_9_32) or (k141_64_90 and k141_9_31 and k141_9_32) or (k141_70_3 and k141_9_31 and k141_9_32).
- 3-Methyl-2-oxobutanoate + CoA + NAD+ → CO2 + Isobutyryl-CoA + NADH in the cytosol. 2-oxoisovalerate dehydrogenase (acylating; 3-methyl-2-oxobutanoate) (EC 1.2.1.25), encoded by (k141_64_90 and k141_9_31) or (k141_70_3 and k141_9_31) or (k141_9_31 and k141_9_32) or (k141_64_90 and k141_9_31 and k141_9_32) or (k141_70_3 and k141_9_31 and k141_9_32).
- (S)-3-Methyl-2-oxopentanoate + CoA + NAD+ → 2-Methylbutanoyl-CoA + CO2 + NADH in the cytosol. 2-oxoisovalerate dehydrogenase (acylating; 3-methyl-2-oxopentanoate) (EC 1.2.1.25), encoded by (k141_64_90 and k141_9_31) or (k141_70_3 and k141_9_31) or (k141_9_31 and k141_9_32) or (k141_64_90 and k141_9_31 and k141_9_32) or (k141_70_3 and k141_9_31 and k141_9_32).